Sulfur metabolism in Comamonas testosteroni
Subsystem of Comamonas testosteroni S28 (Dengtongchu/Genome-metabolic-model), a genome-scale metabolic model of Comamonas testosteroni. It holds 7 reactions and 6 genes.
The model file names no subsystems; reactions are grouped by the subsystem or pathway that their identifiers have in BiGG, VMH, KEGG or MetaCyc, so a group may be only a fragment of its pathway.

reaction | equation | compartment | EC | gene rule | PMID
Adenosine 5'-phosphosulfate reductase; | Adenosine 5'-phosphosulfate + Reduced thioredoxin => AMP + 2 H+ + Sulfite + Oxidized thioredoxin | cytosol | 1.8.4.10 | NODE_2_length_718763_cov_73_423519_300 or NODE_3_length_556837_cov_78_686159_472 or NODE_8_length_334676_cov_62_136907_199 | -
Thiosulfate Reductase | Oxidized glutathione + Hydrogen sulfide + Sulfite => 2 Reduced glutathione + Thiosulfate | cytosol | 2.8.1.3 | - | -
Adenosine 5  phosphosulfate reductase | Adenosine 5'-phosphosulfate + Glutaredoxin (reduced) => AMP + Glutaredoxin (oxidized) + 2 H+ + Sulfite | cytosol | - | NODE_1_length_785287_cov_50_781801_138 | -
FMNH2 dependent monooxygenase  pentanesulfonate | Reduced FMN + O2 + Pentanesulfonate => FMN C17H19N4O9P + H2O + H+ + Pentanal + Sulfite | cytosol | - | NODE_8_length_334676_cov_62_136907_286 | -
FMNH2 dependent dimethylsulfone monooxygenase | Dimethyl sulfone + 2 Reduced FMN + 2 O2 => Formaldehyde + 2 FMN C17H19N4O9P + 2 H2O + 5 H+ + Methanesulfonate | cytosol | - | - | -
FMNH2 dependent monooxygenase | Reduced FMN + O2 + Taurine => Aminoacetaldehyde + FMN C17H19N4O9P + H2O + H+ + Sulfite | cytosol | - | NODE_8_length_334676_cov_62_136907_286 | -
Aminoacetaldehyde oxidation | Aminoacetaldehyde + H2O + NAD+ <=> Glycine + 2 H+ + NADH | cytosol | - | NODE_3_length_556837_cov_78_686159_63 | -